One subsystem of Lactobacillus delbrueckii subsp. bulgaricus strain ND04 (Tjmoutinho/Lactobacillus), a genome-scale metabolic model of Lactobacillus delbrueckii subsp. bulgaricus: 7 reactions and 6 genes.
The model file names no subsystems; reactions are grouped by the subsystem or pathway that their identifiers have in BiGG, VMH, KEGG or MetaCyc, so a group may be only a fragment of its pathway.

- ATP + L-Fucose <=> ADP + H+ + L-Fucose 1-phosphate in the cytosol. ATP:6-deoxy-L-galactose 1-phosphotransferase (EC 2.7.1.52), encoded by 1585_._25_._peg_._1200.
- ATP + D-Fructose <=> ADP + H+ + D-fructose-1-phosphate in the cytosol. ATP:D-fructose 1-phosphotransferase (EC 2.7.1.3), encoded by 1585_._25_._peg_._1317.
- ATP + D-fructose-1-phosphate <=> ADP + H+ + D-fructose-1,6-bisphosphate in the cytosol. ATP:D-fructose-1-phosphate 6-phosphotransferase (EC 2.7.1.56), encoded by 1585_._25_._peg_._1200.
- D-fructose-1-phosphate <=> Glycerone-phosphate + D-Glyceraldehyde in the cytosol. D-Fructose 1-phosphate D-glyceraldehyde-3-phosphate-lyase (EC 4.1.2.13), encoded by 1585_._25_._peg_._1605.
- L-Rhamnulose 1-phosphate <=> Glycerone-phosphate + L-Lactaldehyde in the cytosol. L-Rhamnulose-1-phosphate lactaldehyde-lyase (EC 4.1.2.19), encoded by 1585_._25_._peg_._563.
- ATP + D-Glyceraldehyde <=> ADP + H+ + Glyceraldehyde3-phosphate in the cytosol. ATP:D-glyceraldehyde 3-phosphotransferase (EC 2.7.1.28), encoded by 1585_._25_._peg_._108.
- D-mannose-6-phosphate <=> D-Mannose1-phosphate in the cytosol. D-Mannose 6-phosphate 1,6-phosphomutase (EC 5.4.2.8), encoded by 1585_._25_._peg_._1420.

Subsystem: Fructose and mannose metabolism